Cardiolipin Biosynthesis CL(8:0/8:0/13:0/14:0) (SMP0288383)

Organism: Homo sapiens
Category: Metabolite Pathway / Metabolic

Summary:
Cardiolipin (CL) is an important component of the inner mitochondrial membrane where it constitutes about 20% of the total lipid composition. It is essential for the optimal function of numerous enzymes that are involved in mitochondrial energy metabolism (Wikipedia). Cardiolipin biosynthesis occurs mainly in the mitochondria, but there also exists an alternative synthesis route for CDP-diacylglycerol that takes place in the endoplasmic reticulum. This second route may supplement this pathway. All membrane-localized enzymes are coloured dark green in the image. First, dihydroxyacetone phosphate (or glycerone phosphate) from glycolysis is used by the cytosolic enzyme glycerol-3-phosphate dehydrogenase [NAD(+)] to synthesize sn-glycerol 3-phosphate. Second, the mitochondrial outer membrane enzyme glycerol-3-phosphate acyltransferase esterifies an acyl-group to the sn-1 position of sn-glycerol 3-phosphate to form 1-acyl-sn-glycerol 3-phosphate (lysophosphatidic acid or LPA). Third, the enzyme 1-acyl-sn-glycerol-3-phosphate acyltransferase converts LPA into phosphatidic acid (PA or 1,2-diacyl-sn-glycerol 3-phosphate) by esterifying an acyl-group to the sn-2 position of the glycerol backbone. PA is then transferred to the inner mitochondrial membrane to continue cardiolipin synthesis. Fourth, magnesium-dependent phosphatidate cytidylyltransferase catalyzes the conversion of PA into CDP-diacylglycerol. Fifth, CDP-diacylglycerol--glycerol-3-phosphate 3-phosphatidyltransferase synthesizes phosphatidylglycerophosphate (PGP). Sixth, phosphatidylglycerophosphatase and protein-tyrosine phosphatase dephosphorylates PGP to form phosphatidylglycerol (PG). Last, cardiolipin synthase catalyzes the synthesis of cardiolipin by transferring a phosphatidyl group from a second CDP-diacylglycerol to PG. It requires a divalent metal cation cofactor.

References:
PMID 16678169, PMID 21173190, PMID 22409430, PMID 18238778, PMID 16460752, PMID 24549054, PMID 7772607, PMID 14702039, PMID 17974005